Sulfur cycle - Chlamydia trachomatis A/5291
KEGG pathway ctrx01320
Organism: Chlamydia trachomatis A/5291 (Prokaryotes > Bacteria > Chlamydiota > Chlamydia)
Genes are placed on KEGG's reference pathway by orthology. The organism may not use every step.
Class: Pathway map

## Reactions
- Sulfite => Hydrogen sulfide. Hydrogen sulfide + 3 NADP+ + 3 H2O <=> Sulfite + 3 NADPH + 3 H+ (R00858, EC 1.8.1.2). Catalysed by sulfite reductase (NADPH) flavoprotein alpha-component: A5291_00467.
